ecModel_batch (SysBioChalmers/workshops): Purine metabolism
Organism: Saccharomyces cerevisiae S288C
159 reactions and 62 genes.

- 3',5'-cyclic dAMP + H2O + 4.1459e-05 prot_P06776 -> dAMP + H+ in the cytoplasm. 3',5'-cyclic-nucleotide phosphodiesterase (No1), encoded by PDE2.
- 3',5'-cyclic IMP + H2O + 4.1459e-05 prot_P06776 -> H+ + IMP in the cytoplasm. 3',5'-cyclic-nucleotide phosphodiesterase (No1), encoded by PDE2.
- H2O + IMP + 7.391e-07 prot_Q99312 -> inosine + phosphate in the cytoplasm. 5'-nucleotidase (IMP) (No1), encoded by ISN1.
- inosine + phosphate + 2.3343e-06 prot_Q05788 -> alpha-D-ribose 1-phosphate(2-) + hypoxanthine in the cytoplasm. inosine phosphorylase (No1), encoded by PNP1.
- alpha-D-ribose 1-phosphate(2-) -> pmet_r_0907 in the cytoplasm. phosphopentomutase (arm), encoded by PGM1 or PGM2 or PRM15.
- 1.292e-06 prot_P33401 + pmet_r_0907 -> ribose-5-phosphate in the cytoplasm. phosphopentomutase (No1), encoded by PGM1.
- ATP + ribose-5-phosphate -> pmet_r_0916 in the cytoplasm. phosphoribosylpyrophosphate synthetase (arm), encoded by (PRS1 and PRS2) or (PRS1 and PRS3) or (PRS1 and PRS4) or (PRS2 and PRS5) or (PRS4 and PRS5).
- pmet_r_0916 + 0.00042088 prot_P32895 + 0.00042088 prot_P38620 -> AMP + H+ + PRPP in the cytoplasm. phosphoribosylpyrophosphate synthetase (No1), encoded by PRS1 and PRS2.
- adenine + PRPP -> pmet_r_0139 in the cytoplasm. adenine phosphoribosyltransferase (arm), encoded by APT2 or APT1.
- pmet_r_0139 + 9.9206e-05 prot_P36973 -> AMP + diphosphate in the cytoplasm. adenine phosphoribosyltransferase (No1), encoded by APT2.
- pmet_r_0139 + 9.9206e-05 prot_P49435 -> AMP + diphosphate in the cytoplasm. adenine phosphoribosyltransferase (No2), encoded by APT1.
- guanine + PRPP + 3.6216e-06 prot_Q04178 -> diphosphate + GMP in the cytoplasm. guanine phosphoribosyltransferase (No1), encoded by HPT1.
- ATP + GMP + 7.0502e-07 prot_P15454 -> ADP + GDP in the cytoplasm. guanylate kinase (No1), encoded by GUK1.
- dATP + GMP + 7.0502e-07 prot_P15454 -> dADP + GDP in the cytoplasm. guanylate kinase (GMP:dATP) (No1), encoded by GUK1.
- ATP + dADP + 1.0522e-06 prot_P36010 -> ADP + dATP in the cytoplasm. nucleoside diphosphate kinase (No1), encoded by YNK1.
- dADP + GDP + 7.0502e-07 prot_P15454 -> dATP + GMP in the cytoplasm. guanylate kinase (GMP:dATP) (reversible) (No1), encoded by GUK1.
- hypoxanthine + PRPP + 0.00010684 prot_Q04178 -> diphosphate + IMP in the cytoplasm. hypoxanthine phosphoribosyltransferase (Hypoxanthine) (No1), encoded by HPT1.
- GTP + IMP + L-aspartate + 5.0505e-05 prot_P80210 -> adenylo-succinate + GDP + 2 H+ + phosphate in the cytoplasm. adenylosuccinate synthase (No1), encoded by ADE12.
- adenylo-succinate + 3.7037e-05 prot_Q05911 -> AMP + fumarate in the cytoplasm. adenylosuccinate lyase (No1), encoded by ADE13.
- AMP + fumarate + 9.5785e-05 prot_Q05911 -> adenylo-succinate in the cytoplasm. adenylosuccinate lyase (reversible) (No1), encoded by ADE13.
- H2O + IMP + NAD -> pmet_r_0565 in the cytoplasm. IMP dehydrogenase (arm), encoded by IMD2 or IMD3 or IMD4.
- pmet_r_0565 + 0.00011292 prot_P38697 -> H+ + NADH + xanthosine-5-phosphate in the cytoplasm. IMP dehydrogenase (No1), encoded by IMD2.
- ATP + H2O + L-glutamine + xanthosine-5-phosphate + 0.00064599 prot_P38625 -> AMP + diphosphate + GMP + 2 H+ + L-glutamate in the cytoplasm. GMP synthase (No1), encoded by GUA1.
- pmet_r_0565 + 0.00011292 prot_P50095 -> H+ + NADH + xanthosine-5-phosphate in the cytoplasm. IMP dehydrogenase (No2), encoded by IMD3.
- pmet_r_0565 + 0.00011292 prot_P50094 -> H+ + NADH + xanthosine-5-phosphate in the cytoplasm. IMP dehydrogenase (No3), encoded by IMD4.
- H2O + IMP -> pmet_r_0570_REV in the cytoplasm. inosine monophosphate cyclohydrolase (reversible) (arm), encoded by ADE16 or ADE17.
- 3.23e-05 prot_P54113 + pmet_r_0570_REV -> phosphoribosyl-formamido-carboxamide in the cytoplasm. inosine monophosphate cyclohydrolase (reversible) (No1), encoded by ADE16.
- phosphoribosyl-formamido-carboxamide -> pmet_r_0570 in the cytoplasm. inosine monophosphate cyclohydrolase (arm), encoded by ADE16 or ADE17.
- pmet_r_0570 + 3.23e-05 prot_P54113 -> H2O + IMP in the cytoplasm. inosine monophosphate cyclohydrolase (No1), encoded by ADE16.
- pmet_r_0570 + 3.23e-05 prot_P38009 -> H2O + IMP in the cytoplasm. inosine monophosphate cyclohydrolase (No2), encoded by ADE17.
- phosphoribosyl-formamido-carboxamide + THF -> pmet_r_0912_REV in the cytoplasm. phosphoribosylaminoimidazolecarboxamide formyltransferase (reversible) (arm), encoded by ADE16 or ADE17.
- 3.23e-05 prot_P54113 + pmet_r_0912_REV -> 10-formyl-THF + AICAR in the cytoplasm. phosphoribosylaminoimidazolecarboxamide formyltransferase (reversible) (No1), encoded by ADE16.
- 10-formyl-THF + 5-phospho-ribosyl-glycineamide + 3.7037e-05 prot_P04161 -> 5'-phosphoribosyl-N-formylglycineamide + H+ + THF in the cytoplasm. glycinamide ribotide transformylase (No1), encoded by ADE8.
- 5'-phosphoribosyl-N-formylglycineamide + ATP + H2O + L-glutamine + 5.48158e-05 prot_P38972 -> 5'-phosphoribosyl-N-formylglycineamidine + ADP + H+ + L-glutamate + phosphate in the cytoplasm. 5'-phosphoribosylformyl glycinamidine synthetase (No1), encoded by ADE6.
- 5'-phosphoribosyl-N-formylglycineamidine + ATP + 3.9683e-05 prot_P07244 -> 5'-phosphoribosyl-5-aminoimidazole + ADP + 2 H+ + phosphate in the cytoplasm. phopshoribosylaminoimidazole synthetase (No1), encoded by ADE57.
- 5'-phosphoribosyl-5-aminoimidazole + ATP + CO2 + H2O + 6.9444e-06 prot_P21264 -> ADP + H+ + phosphate + phosphoribosyl-carboxy-aminoimidazole in the cytoplasm. phosphoribosylaminoimidazole-carboxylase (No1), encoded by ADE2.
- ATP + L-aspartate + phosphoribosyl-carboxy-aminoimidazole + 3.5879e-06 prot_P27616 -> 5'-phosphoribosyl-4-(N-succinocarboxamide)-5-aminoimidazole + ADP + H+ + phosphate in the cytoplasm. phosphoribosyl amino imidazolesuccinocarbozamide synthetase (No1), encoded by ADE1.
- 5'-phosphoribosyl-4-(N-succinocarboxamide)-5-aminoimidazole + 3.7037e-05 prot_Q05911 -> AICAR + fumarate in the cytoplasm. adenylosuccinate lyase (AICAR) (No1), encoded by ADE13.
- 10-formyl-THF + AICAR -> pmet_r_0912 in the cytoplasm. phosphoribosylaminoimidazolecarboxamide formyltransferase (arm), encoded by ADE16 or ADE17.
- 3.23e-05 prot_P54113 + pmet_r_0912 -> phosphoribosyl-formamido-carboxamide + THF in the cytoplasm. phosphoribosylaminoimidazolecarboxamide formyltransferase (No1), encoded by ADE16.
- 3.23e-05 prot_P38009 + pmet_r_0912 -> phosphoribosyl-formamido-carboxamide + THF in the cytoplasm. phosphoribosylaminoimidazolecarboxamide formyltransferase (No2), encoded by ADE17.
- 3.23e-05 prot_P38009 + pmet_r_0912_REV -> 10-formyl-THF + AICAR in the cytoplasm. phosphoribosylaminoimidazolecarboxamide formyltransferase (reversible) (No2), encoded by ADE17.
- 3.23e-05 prot_P38009 + pmet_r_0570_REV -> phosphoribosyl-formamido-carboxamide in the cytoplasm. inosine monophosphate cyclohydrolase (reversible) (No2), encoded by ADE17.
- H2O + L-glutamine + PRPP + 4.99481e-06 prot_P04046 -> 5-phosphoribosylamine + diphosphate + L-glutamate in the cytoplasm. phosphoribosylpyrophosphate amidotransferase (No1), encoded by ADE4.
- 5-phosphoribosylamine + ATP + L-glycine + 3.9683e-05 prot_P07244 -> 5-phospho-ribosyl-glycineamide + ADP + H+ + phosphate in the cytoplasm. phosphoribosylglycinamidine synthetase (No1), encoded by ADE57.
- pmet_r_0916 + 0.00042088 prot_P32895 + 0.00042088 prot_P38689 -> AMP + H+ + PRPP in the cytoplasm. phosphoribosylpyrophosphate synthetase (No2), encoded by PRS1 and PRS3.
- pmet_r_0916 + 0.00042088 prot_P32895 + 0.00042088 prot_P38063 -> AMP + H+ + PRPP in the cytoplasm. phosphoribosylpyrophosphate synthetase (No3), encoded by PRS1 and PRS4.
- pmet_r_0916 + 0.00042088 prot_P38620 + 0.00042088 prot_Q12265 -> AMP + H+ + PRPP in the cytoplasm. phosphoribosylpyrophosphate synthetase (No4), encoded by PRS2 and PRS5.
- pmet_r_0916 + 0.00042088 prot_P38063 + 0.00042088 prot_Q12265 -> AMP + H+ + PRPP in the cytoplasm. phosphoribosylpyrophosphate synthetase (No5), encoded by PRS4 and PRS5.
- ribose-5-phosphate -> pmet_r_0907_REV in the cytoplasm. phosphopentomutase (reversible) (arm), encoded by PGM1 or PGM2 or PRM15.
- 1.292e-06 prot_P33401 + pmet_r_0907_REV -> alpha-D-ribose 1-phosphate(2-) in the cytoplasm. phosphopentomutase (reversible) (No1), encoded by PGM1.
- alpha-D-ribose 1-phosphate(2-) + guanine + 1.7581e-06 prot_Q05788 -> guanosine + phosphate in the cytoplasm. guanosine phosphorylase (reversible) (No1), encoded by PNP1.
- guanosine + phosphate + 4.7081e-06 prot_Q05788 -> alpha-D-ribose 1-phosphate(2-) + guanine in the cytoplasm. guanosine phosphorylase (No1), encoded by PNP1.
- alpha-D-ribose 1-phosphate(2-) + hypoxanthine + 2.1872e-06 prot_Q05788 -> inosine + phosphate in the cytoplasm. inosine phosphorylase (reversible) (No1), encoded by PNP1.
- guanine + H+ + H2O + 4.2801e-07 prot_Q07729 -> 9H-xanthine + ammonium in the cytoplasm. guanine deaminase (No1), encoded by GUD1.
- 1.292e-06 prot_P37012 + pmet_r_0907_REV -> alpha-D-ribose 1-phosphate(2-) in the cytoplasm. phosphopentomutase (reversible) (No2), encoded by PGM2.
- 1.6057e-06 prot_Q03262 + pmet_r_0907_REV -> alpha-D-ribose 1-phosphate(2-) in the cytoplasm. phosphopentomutase (reversible) (No3), encoded by PRM15.
- 1.292e-06 prot_P37012 + pmet_r_0907 -> ribose-5-phosphate in the cytoplasm. phosphopentomutase (No2), encoded by PGM2.
- pmet_r_0907 + 1.6057e-06 prot_Q03262 -> ribose-5-phosphate in the cytoplasm. phosphopentomutase (No3), encoded by PRM15.
- 3',5'-cyclic GMP + H2O + 4.1459e-05 prot_P06776 -> GMP + H+ in the cytoplasm. 3',5'-cyclic-nucleotide phosphodiesterase (No1), encoded by PDE2.
- 3',5'-cyclic CMP + H2O + 4.1459e-05 prot_P06776 -> CMP + H+ in the cytoplasm. 3',5'-cyclic-nucleotide phosphodiesterase (No1), encoded by PDE2.
- adenine + H+ + H2O + 5.0505e-05 prot_P53909 -> ammonium + hypoxanthine in the cytoplasm. adenine deaminase (No1), encoded by AAH1.
- adenosine + H+ + H2O + 5.0505e-05 prot_P53909 -> ammonium + inosine in the cytoplasm. adenosine deaminase (No1), encoded by AAH1.
- adenosine + ATP + 1.0893e-05 prot_P47143 -> ADP + AMP + H+ in the cytoplasm. adenosine kinase (No1), encoded by ADO1.
- AMP + H+ + H2O + 5.8492e-07 prot_P15274 -> ammonium + IMP in the cytoplasm. adenosine monophosphate deaminase (No1), encoded by AMD1.
- ATP + 8.1699e-06 prot_P08678 -> 3',5'-cyclic AMP + diphosphate in the cytoplasm. adenylate cyclase (No1), encoded by CYR1.
- 3',5'-cyclic AMP + H2O -> pmet_r_0033 in the cytoplasm. 3',5'-cyclic-nucleotide phosphodiesterase (arm), encoded by PDE1 or PDE2.
- pmet_r_0033 + 1.3228e-05 prot_P22434 -> AMP + H+ in the cytoplasm. 3',5'-cyclic-nucleotide phosphodiesterase (No1), encoded by PDE1.
- pmet_r_0033 + 4.1459e-05 prot_P06776 -> AMP + H+ in the cytoplasm. 3',5'-cyclic-nucleotide phosphodiesterase (No2), encoded by PDE2.
- AMP + ATP -> pmet_r_0148 in the cytoplasm. adenylate kinase (arm), encoded by FAP7 or ADK1.
- pmet_r_0148 + 5.5556e-06 prot_Q12055 -> 2 ADP in the cytoplasm. adenylate kinase (No1), encoded by FAP7.
- pmet_r_0148 + 5.5556e-06 prot_P07170 -> 2 ADP in the cytoplasm. adenylate kinase (No2), encoded by ADK1.
- AMP [mitochondrion] + ATP [mitochondrion] + 2.3742e-06 prot_P26364 [cytoplasm] -> 2 ADP [mitochondrion]. adenylate kinase (No1), encoded by ADK2.
- AMP [mitochondrion] + GTP [mitochondrion] + 2.3742e-06 prot_P26364 [cytoplasm] -> ADP [mitochondrion] + GDP [mitochondrion]. adenylate kinase (GTP) (No1), encoded by ADK2.
- ADP + ATP + H+ + 2.8935e-06 prot_P22108 -> P(1),P(4)-bis(5'-adenosyl) tetraphosphate + phosphate in the cytoplasm. ATP adenylyltransferase (No1), encoded by APA2.
- H2O + P(1),P(4)-bis(5'-adenosyl) tetraphosphate + 0.00040404 prot_P49775 -> 2 ADP + 2 H+ in the cytoplasm. Ap4A hydrolase (No1), encoded by HNT2.
- ADP + GTP + H+ + 2.8935e-06 prot_P16550 -> P1-(5'-adenosyl),P4-(5'-guanosyl) tetraphosphate + phosphate in the cytoplasm. ATP adenylyltransferase (No1), encoded by APA1.
- GDP + GTP + H+ + 2.8935e-06 prot_P16550 -> P(1),P(4)-bis(5'-guanosyl) tetraphosphate + phosphate in the cytoplasm. ATP adenylyltransferase (No1), encoded by APA1.
- ATP + H2O -> pmet_r_0227 in the cytoplasm. ATPase, cytosolic (arm), encoded by (PMP1 and PMP2 and PMA1) or (PMP1 and PMP2 and PMA2) or YND1.
- pmet_r_0227 [cytoplasm] + 9.2593e-05 prot_P05030 [cytoplasm] + 9.2593e-05 prot_P32903 [cytoplasm] + 9.2593e-05 prot_P40975 [cytoplasm] -> ADP [cytoplasm] + H+ [extracellular] + phosphate [cytoplasm]. ATPase, cytosolic (No1), encoded by PMP1 and PMP2 and PMA1.
- pmet_r_0227 [cytoplasm] + 9.2593e-05 prot_P32903 [cytoplasm] + 9.2593e-05 prot_P40975 [cytoplasm] + 9.2593e-05 prot_P19657 [cytoplasm] -> ADP [cytoplasm] + H+ [extracellular] + phosphate [cytoplasm]. ATPase, cytosolic (No2), encoded by PMP1 and PMP2 and PMA2.
- 2'-deoxyadenosine + H+ + H2O + 5.0505e-05 prot_P53909 -> 2'-deoxyinosine + ammonium in the cytoplasm. deoxyadenosine deaminase (No1), encoded by AAH1.
- ADP + H2O + 3.5935e-06 prot_P40009 -> AMP + H+ + phosphate in the cytoplasm. nucleoside diphosphatase (No1), encoded by YND1.
- GDP + H2O + 2.6787e-06 prot_P40009 -> GMP + H+ + phosphate in the cytoplasm. nucleoside diphosphatase (No1), encoded by YND1.
- H2O + UDP + 3.4336e-06 prot_P40009 -> H+ + phosphate + UMP in the cytoplasm. nucleoside diphosphatase (No1), encoded by YND1.
- ATP + dTDP + 2.0886e-05 prot_P36010 -> ADP + dTTP in the cytoplasm. nucleoside diphosphate kinase (No1), encoded by YNK1.
- ATP + GDP + 1.0522e-06 prot_P36010 -> ADP + GTP in the cytoplasm. nucleoside diphosphate kinase (No1), encoded by YNK1.
- GTP + H2O -> pmet_r_0804 in the cytoplasm. nucleoside triphosphatase (arm), encoded by FUN12 or DNM1 or YND1.
- pmet_r_0804 + 3.1566e-05 prot_P39730 -> GDP + H+ + phosphate in the cytoplasm. nucleoside triphosphatase (No1), encoded by FUN12.
- pmet_r_0804 + 8.9606e-05 prot_P54861 -> GDP + H+ + phosphate in the cytoplasm. nucleoside triphosphatase (No2), encoded by DNM1.
- 3.4336e-06 prot_P40009 + pmet_r_0804 -> GDP + H+ + phosphate in the cytoplasm. nucleoside triphosphatase (No3), encoded by YND1.
- ATP + UDP + 1.0522e-06 prot_P36010 -> ADP + UTP in the cytoplasm. nucleoside-diphosphate kinase (ATP:UDP) (No1), encoded by YNK1.
- H2O + UTP + 2.6864e-06 prot_P40009 -> H+ + phosphate + UDP in the cytoplasm. nucleoside triphosphatase (No1), encoded by YND1.
- nicotinamide ribose + phosphate + 4.9603e-06 prot_Q07938 + 4.9603e-06 prot_Q04179 + 4.9603e-06 prot_Q05788 -> alpha-D-ribose 1-phosphate(2-) + H+ + nicotinamide in the cytoplasm. purine-nucleoside phosphorylase (No1), encoded by URH1 and MEU1 and PNP1.
- ADP + H+ + phosphoenolpyruvate -> pmet_r_0962 in the cytoplasm. pyruvate kinase (arm), encoded by CDC19 or PYK2.
- pmet_r_0962 + 1.1973e-06 prot_P00549 -> ATP + pyruvate in the cytoplasm. pyruvate kinase (No1), encoded by CDC19.
- pmet_r_0962 + 1.1973e-06 prot_P52489 -> ATP + pyruvate in the cytoplasm. pyruvate kinase (No2), encoded by PYK2.
- ADP + TRX1 -> pmet_r_0974 in the cytoplasm. ribonucleotide reductase (arm), encoded by RNR1 or RNR4 or RNR3 or RNR2.
- pmet_r_0974 + 0.00095785 prot_P21524 -> dADP + H2O + TRX1 disulphide in the cytoplasm. ribonucleotide reductase (No1), encoded by RNR1.
- pmet_r_0974 + 0.00095785 prot_P49723 -> dADP + H2O + TRX1 disulphide in the cytoplasm. ribonucleotide reductase (No2), encoded by RNR4.
- pmet_r_0974 + 0.00095785 prot_P21672 -> dADP + H2O + TRX1 disulphide in the cytoplasm. ribonucleotide reductase (No3), encoded by RNR3.
- pmet_r_0974 + 0.00095785 prot_P09938 -> dADP + H2O + TRX1 disulphide in the cytoplasm. ribonucleotide reductase (No4), encoded by RNR2.
- ADP + TRX1 -> pmet_r_0975 in the nucleus. ribonucleotide reductase (arm), encoded by RNR1 or RNR4 or RNR3 or RNR2.
- 0.00095785 prot_P21524 [cytoplasm] + pmet_r_0975 [nucleus] -> dADP [nucleus] + H2O [nucleus] + TRX1 disulphide [nucleus]. ribonucleotide reductase (No1), encoded by RNR1.
- 0.00095785 prot_P49723 [cytoplasm] + pmet_r_0975 [nucleus] -> dADP [nucleus] + H2O [nucleus] + TRX1 disulphide [nucleus]. ribonucleotide reductase (No2), encoded by RNR4.
- 0.00095785 prot_P21672 [cytoplasm] + pmet_r_0975 [nucleus] -> dADP [nucleus] + H2O [nucleus] + TRX1 disulphide [nucleus]. ribonucleotide reductase (No3), encoded by RNR3.
- 0.00095785 prot_P09938 [cytoplasm] + pmet_r_0975 [nucleus] -> dADP [nucleus] + H2O [nucleus] + TRX1 disulphide [nucleus]. ribonucleotide reductase (No4), encoded by RNR2.
- CDP + TRX1 -> pmet_r_0977 in the nucleus. ribonucleotide reductase (arm), encoded by RNR1 or RNR4 or RNR3 or RNR2.
- 0.00095785 prot_P21524 [cytoplasm] + pmet_r_0977 [nucleus] -> dCDP [nucleus] + H2O [nucleus] + TRX1 disulphide [nucleus]. ribonucleotide reductase (No1), encoded by RNR1.
- 0.00095785 prot_P49723 [cytoplasm] + pmet_r_0977 [nucleus] -> dCDP [nucleus] + H2O [nucleus] + TRX1 disulphide [nucleus]. ribonucleotide reductase (No2), encoded by RNR4.
- 0.00095785 prot_P21672 [cytoplasm] + pmet_r_0977 [nucleus] -> dCDP [nucleus] + H2O [nucleus] + TRX1 disulphide [nucleus]. ribonucleotide reductase (No3), encoded by RNR3.
- 0.00095785 prot_P09938 [cytoplasm] + pmet_r_0977 [nucleus] -> dCDP [nucleus] + H2O [nucleus] + TRX1 disulphide [nucleus]. ribonucleotide reductase (No4), encoded by RNR2.
- GDP + TRX1 -> pmet_r_0978 in the cytoplasm. ribonucleotide reductase (arm), encoded by RNR1 or RNR4 or RNR3 or RNR2.
- 0.00095785 prot_P21524 + pmet_r_0978 -> dGDP + H2O + TRX1 disulphide in the cytoplasm. ribonucleotide reductase (No1), encoded by RNR1.
- ATP + dGDP + 1.0522e-06 prot_P36010 -> ADP + dGTP in the cytoplasm. nucleoside diphosphate kinase (No1), encoded by YNK1.
- ADP + dGDP + 7.0502e-07 prot_P15454 -> ATP + dGMP in the cytoplasm. deoxyguanylate kinase (dGMP:ATP) (reversible) (No1), encoded by GUK1.
- ATP + dGMP + 3.0864e-06 prot_P15454 -> ADP + dGDP in the cytoplasm. deoxyguanylate kinase (dGMP:ATP) (No1), encoded by GUK1.
- 0.00095785 prot_P49723 + pmet_r_0978 -> dGDP + H2O + TRX1 disulphide in the cytoplasm. ribonucleotide reductase (No2), encoded by RNR4.
- 0.00095785 prot_P21672 + pmet_r_0978 -> dGDP + H2O + TRX1 disulphide in the cytoplasm. ribonucleotide reductase (No3), encoded by RNR3.
- 0.00095785 prot_P09938 + pmet_r_0978 -> dGDP + H2O + TRX1 disulphide in the cytoplasm. ribonucleotide reductase (No4), encoded by RNR2.
- GDP + TRX1 -> pmet_r_0979 in the nucleus. ribonucleotide reductase (arm), encoded by RNR1 or RNR4 or RNR3 or RNR2.
- 0.00095785 prot_P21524 [cytoplasm] + pmet_r_0979 [nucleus] -> dGDP [nucleus] + H2O [nucleus] + TRX1 disulphide [nucleus]. ribonucleotide reductase (No1), encoded by RNR1.
- 0.00095785 prot_P49723 [cytoplasm] + pmet_r_0979 [nucleus] -> dGDP [nucleus] + H2O [nucleus] + TRX1 disulphide [nucleus]. ribonucleotide reductase (No2), encoded by RNR4.
- 0.00095785 prot_P21672 [cytoplasm] + pmet_r_0979 [nucleus] -> dGDP [nucleus] + H2O [nucleus] + TRX1 disulphide [nucleus]. ribonucleotide reductase (No3), encoded by RNR3.
- 0.00095785 prot_P09938 [cytoplasm] + pmet_r_0979 [nucleus] -> dGDP [nucleus] + H2O [nucleus] + TRX1 disulphide [nucleus]. ribonucleotide reductase (No4), encoded by RNR2.
- ATP + H+ + sulphate + 1.1384e-05 prot_P08536 -> 5'-adenylyl sulfate + diphosphate in the cytoplasm. sulfate adenylyltransferase (No1), encoded by MET3.
- 5'-adenylyl sulfate + ATP + 6.3131e-05 prot_Q02196 -> 3'-phospho-5'-adenylyl sulfate + ADP + H+ in the cytoplasm. adenylyl-sulfate kinase (No1), encoded by MET14.
- ADP + H+ + sulphate + 2.8935e-06 prot_P16550 -> 5'-adenylyl sulfate + phosphate in the cytoplasm. sulfate adenylyltransferase (ADP) (No1), encoded by APA1.
- ADP [mitochondrion] + GDP [mitochondrion] + 2.3742e-06 prot_P26364 [cytoplasm] -> AMP [mitochondrion] + GTP [mitochondrion]. adenylate kinase (GTP) (reversible) (No1), encoded by ADK2.
- 2 ADP + 2 H+ + 0.00040404 prot_P49775 -> H2O + P(1),P(4)-bis(5'-adenosyl) tetraphosphate in the cytoplasm. Ap4A hydrolase (reversible) (No1), encoded by HNT2.
- allantoate + H2O + 3.7037e-07 prot_P25335 -> urea + ureidoglycolic acid in the cytoplasm. allantoate amidinohydrolase (No1), encoded by DAL2.
- urea + ureidoglycolic acid + 3.7037e-07 prot_P25335 -> allantoate + H2O in the cytoplasm. allantoate amidinohydrolase (reversible) (No1), encoded by DAL2.
- allantoate + H+ + 6.6138e-07 prot_P32375 -> allantoin + H2O in the cytoplasm. allantoinase, reaction (reversible) (No1), encoded by DAL1.
- allantoin + H2O + 6.6138e-07 prot_P32375 -> allantoate + H+ in the cytoplasm. allantoinase, reaction (No1), encoded by DAL1.
- 2 H+ + H2O + ureidoglycolic acid + 0.015432 prot_P32459 -> 2 ammonium + CO2 + glyoxylate in the cytoplasm. ureidoglycolate hydrolase (No1), encoded by DAL3.
- CDP + H2O + 9.201e-08 prot_P40009 -> CMP + H+ + phosphate in the cytoplasm. nucleoside diphosphatase (No1), encoded by YND1.
- H2O + IDP + 3.4766e-06 prot_P40009 -> H+ + IMP + phosphate in the cytoplasm. nucleoside diphosphatase (No1), encoded by YND1.
- ATP + CDP + 1.0522e-06 prot_P36010 -> ADP + CTP in the cytoplasm. nucleoside diphosphate kinase (No1), encoded by YNK1.
- CTP + H2O + 9.201e-08 prot_P40009 -> CDP + H+ + phosphate in the cytoplasm. nucleoside triphosphatase (No1), encoded by YND1.
- CDP + TRX1 -> pmet_r_0976 in the cytoplasm. ribonucleotide reductase (arm), encoded by RNR1 or RNR4 or RNR3 or RNR2.
- 0.00095785 prot_P21524 + pmet_r_0976 -> dCDP + H2O + TRX1 disulphide in the cytoplasm. ribonucleotide reductase (No1), encoded by RNR1.
- ATP + dCDP + 1.0522e-06 prot_P36010 -> ADP + dCTP in the cytoplasm. nucleoside diphosphate kinase (No1), encoded by YNK1.
- 0.00095785 prot_P49723 + pmet_r_0976 -> dCDP + H2O + TRX1 disulphide in the cytoplasm. ribonucleotide reductase (No2), encoded by RNR4.
- 0.00095785 prot_P21672 + pmet_r_0976 -> dCDP + H2O + TRX1 disulphide in the cytoplasm. ribonucleotide reductase (No3), encoded by RNR3.
- 0.00095785 prot_P09938 + pmet_r_0976 -> dCDP + H2O + TRX1 disulphide in the cytoplasm. ribonucleotide reductase (No4), encoded by RNR2.
- ATP + IDP + 1.0522e-06 prot_P36010 -> ADP + ITP in the cytoplasm. nucleoside diphosphate kinase (No1), encoded by YNK1.
- H2O + ITP + 2.638e-06 prot_P40009 -> H+ + IDP + phosphate in the cytoplasm. nucleoside triphosphatase (No1), encoded by YND1.
- ATP + dIDP + 1.0522e-06 prot_P36010 -> ADP + dITP in the cytoplasm. nucleoside diphosphate kinase (No1), encoded by YNK1.
- ADP + dITP + 2.0886e-05 prot_P36010 -> ATP + dIDP in the cytoplasm. nucleoside diphosphate kinase (reversible) (No1), encoded by YNK1.
- ATP + dUDP + 1.0522e-06 prot_P36010 -> ADP + dUTP in the cytoplasm. nucleoside diphosphate kinase (No1), encoded by YNK1.
- ADP + dUTP + 2.0886e-05 prot_P36010 -> ATP + dUDP in the cytoplasm. nucleoside diphosphate kinase (reversible) (No1), encoded by YNK1.
- D-glucose 6-phosphate -> pmet_r_0888 in the cytoplasm. phosphoglucomutase (arm), encoded by PGM2 or PGM1.
- pmet_r_0888 + 1.292e-06 prot_P37012 -> D-glucose 1-phosphate in the cytoplasm. phosphoglucomutase (No1), encoded by PGM2.
- D-glucose 1-phosphate -> pmet_r_0888_REV in the cytoplasm. phosphoglucomutase (reversible) (arm), encoded by PGM2 or PGM1.
- 1.292e-06 prot_P37012 + pmet_r_0888_REV -> D-glucose 6-phosphate in the cytoplasm. phosphoglucomutase (reversible) (No1), encoded by PGM2.
- 1.292e-06 prot_P33401 + pmet_r_0888_REV -> D-glucose 6-phosphate in the cytoplasm. phosphoglucomutase (reversible) (No2), encoded by PGM1.
- pmet_r_0888 + 1.292e-06 prot_P33401 -> D-glucose 1-phosphate in the cytoplasm. phosphoglucomutase (No2), encoded by PGM1.
- guanosine [mitochondrion] + phosphate [mitochondrion] + 4.7081e-06 prot_Q05788 [cytoplasm] -> alpha-D-ribose 1-phosphate(2-) [mitochondrion] + guanine [mitochondrion]. guanosine phosphorylase (No1), encoded by PNP1.
- alpha-D-ribose 1-phosphate(2-) [mitochondrion] + guanine [mitochondrion] + 1.7581e-06 prot_Q05788 [cytoplasm] -> guanosine [mitochondrion] + phosphate [mitochondrion]. guanosine phosphorylase (reversible) (No1), encoded by PNP1.

Genes: PDE1, PDE2, ISN1, ADE6, AAH1, APT2, APT1, ADO1, AMD1, CYR1, FAP7, ADK1, ADK2, ADE13, ADE12, MET14, DAL2, DAL1, HNT2, APA2, APA1, PMP1, PMP2, PMA1, PMA2, YND1, GUK1, ADE8, GUA1, GUD1, HPT1, IMD2, IMD3, IMD4, ADE16, ADE17, YNK1, FUN12, DNM1, ADE57, PGM2, PGM1, PRM15, ADE1, ADE2, ADE4, PRS1, PRS2, PRS3, PRS4, PRS5, URH1, MEU1, PNP1, CDC19, PYK2, RNR1, RNR4, RNR3, RNR2, MET3, DAL3